iML1515_TRBA (SchubertP/DeleteriousGenes): Glyoxylate Metabolism
Organism: Escherichia coli str. K-12 substr. MG1655
7 reactions and 4 genes.
The model file names no subsystems; reactions are grouped by the subsystem or pathway that their identifiers have in BiGG, VMH, KEGG or MetaCyc, so a group may be only a fragment of its pathway.

1. Glycerate kinase (GLYCK), EC 2.7.1.31
   ATP + (R)-Glycerate → 3-Phospho-D-glycerate + ADP + H+ + flux forward coupling for R_GLYCK + fwd efficiency GLYCK_enzyme  (cytosol)
   Genes: glxK

2. Dehydroglycine Hydratase (DHGLYH)
   Dehydroglycine + H2O + H+ → Glyoxylate + Ammonium + flux forward coupling for R_DHGLYH  (cytosol)

3. Glyoxalate carboligase (GLXCL), EC 4.1.1.47
   2 Glyoxylate + H+ → 2-Hydroxy-3-oxopropanoate + CO2 + flux forward coupling for R_GLXCL + fwd efficiency GLXCL_enzyme  (cytosol)
   Genes: gcl

4. Glycolate dehydrogenase (NAD) (iso1) (GLYCLTDx_iso1), EC 1.1.1.26, 1.1.1.29, 1.1.1.79
   Glyoxylate + H+ + Nicotinamide adenine dinucleotide - reduced → Glycolate + Nicotinamide adenine dinucleotide + flux forward coupling for R_GLYCLTDx + fwd efficiency GLYCLTDx_iso1_enzyme  (cytosol)
   Genes: ghrA

5. Glycolate dehydrogenase (NAD) (iso2) (GLYCLTDx_iso2), EC 1.1.1.26, 1.1.1.29, 1.1.1.79
   Glyoxylate + H+ + Nicotinamide adenine dinucleotide - reduced → Glycolate + Nicotinamide adenine dinucleotide + flux forward coupling for R_GLYCLTDx + fwd efficiency GLYCLTDx_iso2_enzyme  (cytosol)
   Genes: ghrB

6. Glycolate dehydrogenase (NADP) (iso1) (GLYCLTDy_iso1), EC 1.1.1.79
   Glyoxylate + H+ + Nicotinamide adenine dinucleotide phosphate - reduced → Glycolate + Nicotinamide adenine dinucleotide phosphate + flux forward coupling for R_GLYCLTDy + fwd efficiency GLYCLTDy_iso1_enzyme  (cytosol)
   Genes: ghrA

7. Glycolate dehydrogenase (NADP) (iso2) (GLYCLTDy_iso2), EC 1.1.1.79
   Glyoxylate + H+ + Nicotinamide adenine dinucleotide phosphate - reduced → Glycolate + Nicotinamide adenine dinucleotide phosphate + flux forward coupling for R_GLYCLTDy + fwd efficiency GLYCLTDy_iso2_enzyme  (cytosol)
   Genes: ghrB

Genes: gcl, glxK, ghrA, ghrB